Clostridium_butyricum_strain_KNU-L09_SEED_model (Waschina/gapseqEval): D-Alanine metabolism
Organism: Clostridium butyricum
3 reactions and 2 genes.
The model file names no subsystems; reactions are grouped by the subsystem or pathway that their identifiers have in BiGG, VMH, KEGG or MetaCyc, so a group may be only a fragment of its pathway.

- L-Alanine <-> D-Alanine in the cytosol_0. alanine racemase (EC 5.1.1.1), encoded by fig|1492.48.peg.1102.
- 2-Oxoglutarate + D-Alanine <-> Pyruvate + D-Glutamate in the cytosol_0. D-Alanine:2-oxoglutarate aminotransferase (EC 2.6.1.21), encoded by fig|1492.48.peg.1122.
- 2 D-Alanine + ATP -> Phosphate + H+ + ADP + Ala-Ala in the cytosol_0. D-AlanineD-Alanine ligase (ADP-forming) (EC 6.3.2.4), encoded by unknown gene.

Genes: fig|1492.48.peg.1122, fig|1492.48.peg.1102